Organism: Mus musculus
Category: Metabolite Pathway / Metabolic
Propagated by homology from PW016563

Description:
Phosphatidylethanolamines (PE) are a class of phospholipids that incorporate a phosphoric acid headgroup into a diacylglycerol backbone. They are the second most abundant phospholipid in eukaryotic cell membranes, and contrary to phosphatidylcholine, it is concentrated with phosphatidylserine in the cell membrane's inner leaflet. In the visualization, all enzymes that are dark green in colour are membrane-localized. The first pathway synthesizes phosphatidylethanolamine from ethanolamine via the Kennedy pathway. First, the cytosol-localized enzyme choline/ethanolamine kinase catalyzes the conversion of choline into phosphocholine. Second, choline-phosphate cytidylyltransferase, localized to the endoplasmic reticulum membrane, catalyzes the conversion of phosphocholine to CDP-choline. Last, choline/ethanolaminephosphotransferase catalyzes phosphatidylcholine biosynthesis from CDP-choline. It requires either magnesium or manganese ions as cofactors. Phosphatidylethanolamine is also synthesized from phosphatidylserine at the mitochondrial inner membrane by phosphatidylserine decarboxylase. Phosphatidylserine, itself, is synthesized using a base-exchange reaction with phosphatidylcholine. This reaction is catalyzed by phosphatidylserine synthase which is located in the endoplasmic reticulum membrane.

Reactions and transport:
1. PC(22:1(13Z)/24:0) + L-Serine => PS(22:1(13Z)/24:0) + Choline; enzyme: Phosphatidylserine synthase 1 (Ptdss1); EC 2.7.8.-
2. Transport: PS(22:1(13Z)/24:0) [Endoplasmic Reticulum Membrane] => PS(22:1(13Z)/24:0) [Mitochondrial Inner Membrane]
3. PS(22:1(13Z)/24:0) => PE(22:1(13Z)/24:0) + Carbon dioxide; enzyme: Phosphatidylserine decarboxylase proenzyme, mitochondrial (Pisd)
4. Transport: PE(22:1(13Z)/24:0) [Endoplasmic Reticulum Membrane] => PE(22:1(13Z)/24:0) [Mitochondrial Inner Membrane]
5. Ethanolamine + Adenosine triphosphate => Adenosine diphosphate + Hydrogen Ion + O-Phosphoethanolamine; enzyme: Choline kinase alpha (Chka); EC 2.7.1.82
6. Cytidine triphosphate + O-Phosphoethanolamine => CDP-Ethanolamine + Pyrophosphate; enzyme: Ethanolamine-phosphate cytidylyltransferase (Pcyt2); EC 2.7.7.14
7. DG(22:1(13Z)/24:0/0:0) + CDP-Ethanolamine => Cytidine monophosphate + PE(22:1(13Z)/24:0); enzyme: Choline/ethanolaminephosphotransferase 1 (Cept1)

Linked pathways:
Phosphatidylcholine Biosynthesis via PC(22:1(13Z)/24:0)

Proteins:
Phosphatidylserine synthase 1 (Ptdss1, Q99LH2); Ethanolamine-phosphate cytidylyltransferase (Pcyt2, Q922E4); Choline kinase alpha (Chka, O54804); Choline/ethanolaminephosphotransferase 1 (Cept1, Q8BGS7); Phosphatidylserine decarboxylase proenzyme, mitochondrial (Pisd, Q8BSF4)

Metabolites:
Adenosine diphosphate; Adenosine triphosphate; CDP-Ethanolamine; Carbon dioxide; Choline; Cytidine monophosphate; Cytidine triphosphate; DG(22:1(13Z)/24:0/0:0); Ethanolamine; Hydrogen Ion; L-Serine; O-Phosphoethanolamine; PC(22:1(13Z)/24:0); PE(22:1(13Z)/24:0); PS(22:1(13Z)/24:0); Pyrophosphate

References:
PMID 19468303, PMID 15489334, PMID 15161093, PMID 21183079, PMID 10432300, PMID 16141072, PMID 6862014

Pathway: Phosphatidylethanolamine Biosynthesis PE(22:1(13Z)/24:0) (SMP0071690, PW072706)